# Flagellar assembly - Streptococcus pneumoniae Hungary19A 6 (serotype 19A)
KEGG pathway spv02040
Organism: Streptococcus pneumoniae Hungary19A 6 (serotype 19A) (Prokaryotes > Bacteria > Bacilli > Streptococcus)
Genes are placed on KEGG's reference pathway by orthology. The organism may not use every step.
Class: Cellular Processes > Cell motility

Genes:
- SPH_0260: ABC transporter substrate-binding protein - amino acid transport [K02424]
- SPH_1161: RNA polymerase sigma factor RpoD (Sigma-A) (Sigma-43) [K03086]
